A KEGG organism pathway
Organism: Aeromonas hydrophila subsp. hydrophila AL09-71 (Prokaryotes > Bacteria > other Gammaproteobacteria > Aeromonas)
Projected from a reference pathway through KEGG orthologs, so not all of it need apply to this organism.

Genes
- V428_14495: endonuclease III [K10773; EC 3.2.2.-, 4.2.99.18]
- V428_17515: uracil-DNA glycosylase [K03648; EC 3.2.2.27]
- V428_20955: adenine glycosylase [K03575; EC 3.2.2.31]
- V428_00920: formamidopyrimidine-DNA glycosylase [K10563; EC 3.2.2.23, 4.2.99.18]
- V428_05750: AraC family transcriptional regulator [K13529; EC 3.2.2.21]
- V428_00745: DNA-3-methyladenine glycosidase [K01246; EC 3.2.2.20]
- V428_16510: exodeoxyribonuclease III [K01142; EC 3.1.11.2]
- V428_12920: endonuclease IV [K01151; EC 3.1.21.2]
- V428_01075: DNA polymerase I [K02335; EC 2.7.7.7]
- V428_18150: ssDNA exonuclease RecJ [K07462; EC 3.1.-.-]
- ligA (V428_06735): NAD-dependent DNA ligase LigA [K01972; EC 6.5.1.2]

This pathway is Base excision repair - Aeromonas hydrophila subsp. hydrophila AL09-71.
KEGG pathway ahr03410
Class: Genetic Information Processing > Replication and repair
